The Consensus Genome-Scale Metabolic Model of Yeast (hongzhonglu/digital_cell_course): Cysteine and methionine metabolism
Organism: Saccharomyces cerevisiae S288C
24 reactions and 28 genes.

1. 5'-methylthioadenosine phosphorylase (r_0075), EC 2.4.2.28
   5'-S-methyl-5'-thioadenosine + phosphate → adenine + S-methyl-5-thio-alpha-D-ribose 1-phosphate  (cytoplasm)
   Genes: MEU1
   Evidence: PMID 14506228
   KEGG R01402; MetaNetX MNXR101745

2. 5-methylthioribose-1-phosphate isomerase (r_0087)
   S-methyl-5-thio-alpha-D-ribose 1-phosphate ⇌ S-methyl-5-thio-D-ribulose 1-phosphate  (cytoplasm)
   Genes: MRI1
   Evidence: PMID 14506228
   KEGG R04420; MetaNetX MNXR101759

3. 5-methylthio-5-deoxy-D-ribulose 1-phosphate dehydratase (r_0086)
   S-methyl-5-thio-D-ribulose 1-phosphate → 5-(methylsulfanyl)-2,3-dioxopentyl phosphate + H2O  (cytoplasm)
   Genes: MDE1
   Evidence: PMID 14506228
   KEGG R07392; MetaNetX MNXR125830
   Note: MetaNetX ID curated (PR #220)

4. 2,3-diketo-5-methylthio-1-phosphopentane degradation reaction (r_0013), EC 1.13.11.54, 3.1.3.77
   5-(methylsulfanyl)-2,3-dioxopentyl phosphate + 3 H2O → 4-methylthio-2-oxobutanoate + formate + 6 H+ + phosphate  (cytoplasm)
   Genes: UTR4 and ADI1
   Evidence: PMID 14506228

5. 2-keto-4-methylthiobutyrate transamination (r_0026)
   4-methylthio-2-oxobutanoate + L-glutamate → 2-oxoglutarate + L-methionine  (cytoplasm)
   Genes: BAT1 or BAT2 or ARO8 or ARO9
   Evidence: PMID 14506228
   KEGG R07396; MetaNetX MNXR95923

6. 2-aminobutanoate:2-oxoglutarate aminotransferase (r_4355), EC 2.6.1.42
   2-oxobutanoate + L-glutamate ⇌ 2-oxoglutarate + 2-aminobutanoate  (cytoplasm)
   KEGG R10991; MetaNetX MNXR103594
   Note: added after the Biolog update (PR #149); 2-aminobutanoate_N Source

7. methionine adenosyltransferase (r_0726), EC 2.5.1.6
   ATP + H2O + L-methionine → diphosphate + phosphate + S-adenosyl-L-methionine  (cytoplasm)
   Genes: SAM2 or SAM1
   Evidence: PMID 194884
   KEGG R00177; MetaNetX MNXR101407

8. diphthine synthase (r_0359), EC 2.1.1.314
   2-(3-amino-3-carboxypropyl)-L-histidine + S-adenosyl-L-methionine → 2-[3-carboxy-3-(methylammonio)propyl]-L-histidine + H+ + S-adenosyl-L-homocysteine  (cytoplasm)
   Genes: DPH5
   Evidence: PMID 1508200
   KEGG R04481; MetaNetX MNXR108915

9. adenosylhomocysteinase (r_0144), EC 3.3.1.1
   H2O + S-adenosyl-L-homocysteine → adenosine + L-homocysteine  (cytoplasm)
   Genes: SAH1
   Evidence: PMID 15556636
   KEGG R00192; MetaNetX MNXR95492

10. 5-methyltetrahydropteroyltriglutamate-homocysteine S-methyltransferase (r_0085), EC 2.1.1.14
   5-methyltetrahydropteroyltri-L-glutamic acid + L-homocysteine → L-methionine + tetrahydropteroyltri-L-glutamic acid  (cytoplasm)
   Genes: MET6
   Evidence: PMID 3542720
   KEGG R04405; MetaNetX MNXR101555

11. L-methionine:oxidized-thioredoxin S-oxidoreductase (r_4202), EC 1.8.4.14
   H2O + L-methionine + TRX1 disulphide ⇌ H+ + TRX1 + L-Methionine S-oxide  (cytoplasm)
   Genes: YKL069W
   KEGG R02025; MetaNetX MNXR101484
   Note: added after new annotation (PR #142) | model.S(601,3569) curated (PR #222)

12. N-Acyl-Aliphatic-L-Amino Acid Amidohydrolase (r_4397), EC 3.5.1.14
   H2O + N(alpha)-acetyl-L-methionine ⇌ acetate + L-methionine  (cytoplasm)
   MetaNetX MNXR103709
   Note: added after the Biolog update (PR #149); N(alpha)-acetyl-L-methionine_S Source

13. homocysteine S-methyltransferase (r_0544), EC 2.1.1.10
   L-homocysteine + S-adenosyl-L-methionine → H+ + L-methionine + S-adenosyl-L-homocysteine  (cytoplasm)
   Genes: MHT1 or SAM4
   Evidence: PMID 11013242
   KEGG R00650; MetaNetX MNXR100577

14. methionine synthase (r_0727), EC 2.1.1.14
   5-methyltetrahydrofolate + L-homocysteine → L-methionine + THF  (cytoplasm)
   Genes: MET6
   Evidence: PMID 16083849
   KEGG R00946; MetaNetX MNXR101481
   Note: model.S(601,584) curated (PR #222)

15. O3-acetyl-L-serine:hydrogen-sulfide 2-amino-2-carboxyethyltransferase; O3-acetyl-L-serine acetate-lyase (adding hydrogen sulfide) (r_4249), EC 2.5.1.47
   O-acetyl-L-serine + hydrogen sulfide ⇌ acetate + L-cysteine  (mitochondrion)
   Genes: MCY1
   KEGG R00897; MetaNetX MNXR97007
   Note: added after new annotation (PR #142)

16. Iron sulfur cluster assembly protein 2, mitochondrial (Iron sulfur cluster scaffold protein 2) (r_4325)
   S-sulfanyl-[L-cysteine desulfurase] + [disordered-form [Fe-S] cluster scaffold protein] → S-sulfanyl-[cysteine desulfurase]-[disordered-form scaffold protein] complex  (mitochondrion)
   Genes: ISU2 or ISU1
   Note: added after new annotation (PR #142)

17. 3-Sulfino-L-alanine 4-carboxy-lyase (r_4374), EC 3.13.1.-
   H2O + 3-sulfino-L-alanine → H+ + L-alanine + sulphite  (cytoplasm)
   KEGG R00863; MetaNetX MNXR123155
   Note: added after the Biolog update (PR #149); rhea:28278;3-sulfino-L-alanine_S Source | model.S(601,3735) curated (PR #222)

18. Amino-Acid N-Acetyltransferase (r_4380)
   CoA + H+ + N-acetyl-L-cysteine ⇌ acetyl-CoA + L-cysteine  (cytoplasm)
   MetaNetX MNXR103637
   Note: added after the Biolog update (PR #149); bigg:RE2223M;N-acetyl-L-cysteine_S Source

19. homoserine O-trans-acetylase (r_0549), EC 2.3.1.31
   acetyl-CoA + L-homoserine → CoA + O-acetyl-L-homoserine  (cytoplasm)
   Genes: MET2
   Evidence: PMID 16232856
   KEGG R01776; MetaNetX MNXR100736

20. O-acetylhomoserine (thiol)-lyase (r_0813), EC 2.5.1.47, 2.5.1.49
   hydrogen sulfide + O-acetyl-L-homoserine → acetate + L-homocysteine  (cytoplasm)
   Genes: MET17
   Evidence: PMID 15042590
   KEGG R01287; MetaNetX MNXR95631
   Note: model.S(601,655) curated (PR #222)

21. serine O-acetyltransferase (r_0992)
   acetyl-CoA + L-serine → CoA + O-acetyl-L-serine  (cytoplasm)
   Genes: ARD1 and NAT1 and NAT5
   Evidence: PMID 8335636
   KEGG R00586; MetaNetX MNXR104275

22. O-succinylhomoserine lyase (L-cysteine) (r_0815), EC 4.4.1.1
   L-cysteine + O-succinyl-L-homoserine ⇌ H+ + L-cystathionine + succinate  (cytoplasm)
   Genes: HSU1 or YML082W or CYS3
   Evidence: PMID 8511969
   KEGG R03260; MetaNetX MNXR104380

23. cystathionine g-lyase (r_0310), EC 4.4.1.1
   H2O + L-cystathionine → 2-oxobutanoate + ammonium + L-cysteine  (cytoplasm)
   Genes: CYS3
   Evidence: PMID 1577698
   KEGG R01001; MetaNetX MNXR97012

24. L-cysteate bisulfite-lyase (deaminating) (r_4411), EC 4.4.1.25
   H2O + L-cysteate → ammonium + H+ + pyruvate + sulphite  (cytoplasm)
   KEGG R07634; MetaNetX MNXR111236
   Note: added after the Biolog update (PR #149); rhea:13441;L-cysteate_S Source | model.S(601,3772) curated (PR #222)

Genes: UTR4, ADI1, BAT1, BAT2, ARO8, ARO9, MEU1, MET6, MDE1, MRI1, SAH1, CYS3, DPH5, MHT1, SAM4, MET2, SAM2, SAM1, MET17, HSU1, YML082W, ARD1, NAT1, NAT5, YKL069W, MCY1, ISU2, ISU1